Glutathione metabolism in Bacteroides fragilis HMW 610
Subsystem of AGORA2 Bacteroides fragilis HMW 610, a genome-scale metabolic model of Bacteroides fragilis HMW 610, version 2.01. It holds 4 reactions and 8 genes.

1. Alanyl Aminopeptidase (Cys-Gly) (AMPTASECG), EC 3.4.11.1, 3.4.11.2, 3.4.11.23, 3.4.13.-, 3.4.13.18
   L-cysteinylglycine + Water => L-cysteine + Glycine  (cytosol)
   Genes: (HMPREF1203_RS04260 or HMPREF1203_RS18695) or HMPREF1203_RS06595 or (HMPREF1203_RS07130 or HMPREF1203_RS15465)

2. Glutathione: 15-HPETE oxidoreductase (GOR)
   15(S)-HPETE(1-) + 2 Reduced glutathione <=> Oxidized glutathione + Water + (15S)-15-Hydroxy-5,8,11-cis-13-trans-eicosatetraenoate  (cytosol)
   Genes: WP_005808524.1

3. Glutathione Peroxidase (GTHP), EC 1.11.1.9
   2 Reduced glutathione + Hydrogen peroxide => Oxidized glutathione + 2 Water  (cytosol)
   Genes: WP_005808524.1 or WP_005808524.1

4. trypanothione:hydroperoxide oxidoreductase (TPTHOR)
   N1,N8-Bis(glutathionyl)spermidine + Hydroperoxide <=> Water + ROH + Trypanothione disulfide  (cytosol)
   Genes: WP_005775969.1 or WP_005775939.1

Genes: HMPREF1203_RS04260, HMPREF1203_RS18695, HMPREF1203_RS06595, HMPREF1203_RS07130, HMPREF1203_RS15465, WP_005808524.1, WP_005775969.1, WP_005775939.1